Methane metabolism - Ehrlichia chaffeensis Heartland
KEGG pathway echa00680
Organism: Ehrlichia chaffeensis Heartland (Prokaryotes > Bacteria > Alphaproteobacteria > Ehrlichia)
Derived from the reference map by orthology, which does not show that the pathway is active here.
Class: Metabolism > Energy metabolism

Methane is metabolized principally by methanotrophs and methanogens in the global carbon cycle. Methanotrophs consume methane as the only source of carbon, while methanogens produce methane as a metabolic byproduct. Methylotrophs, which are microorganisms that can obtain energy for growth by oxidizing one-carbon compounds, such as methanol and methane, are situated between methanotrophs and methanogens. Methanogens can obtain energy for growth by converting a limited number of substrates to methane under anaerobic conditions. Three types of methanogenic pathways are known: CO2 to methane, methanol to methane, and acetate to methane. Methanogens use 2-mercaptoethanesulfonate (CoM; coenzyme M) as the terminal methyl carrier in methanogenesis and have four enzymes for CoM biosynthesis. Coenzyme B-Coenzyme M heterodisulfide reductase (Hdr), requiring for the final reaction steps of methanogenic pathway, is divided into two types: cytoplasmic HdrABC in most methanogens and membrane-bound HdrED in Methanosarcina species. In methanotrophs and methyltrophs methane is oxidized to form formaldehyde, which is at the diverging point for further oxidation to CO2 for energy source and assimilation for biosynthesis. There are three pathways that convert formaldehyde to C2 or C3 compounds: serine pathway, ribulose monophosphate pathway, and xylulose monophosphate pathway. The first two pathways are found in prokaryotes and the third is found in yeast. As a special case of methylotrophs, various amines can be used as carbon sources in trimethylamine metabolism.

## Reactions
* Glycine => L-Serine. 5,10-Methylenetetrahydrofolate + Glycine + H2O <=> Tetrahydrofolate + L-Serine (R00945, EC 2.1.2.1). Catalysed by glycine hydroxymethyltransferase: ECHHL_0260.
* 2-Phospho-D-glycerate <=> Phosphoenolpyruvate. 2-Phospho-D-glycerate <=> Phosphoenolpyruvate + H2O (R00658, EC 4.2.1.11). Catalysed by enolase 1/2/3: eno (ECHHL_0477).
* Oxaloacetate => (S)-Malate. (S)-Malate + NAD+ <=> Oxaloacetate + NADH + H+ (R00342, EC 1.1.1.37). Catalysed by malate dehydrogenase: mdh (ECHHL_0565).
* (2R)-3-Sulfolactate => 3-Sulfopyruvate. (2R)-3-Sulfolactate + NAD+ <=> 3-Sulfopyruvate + NADH + H+ (R07136, EC 1.1.1.37). Catalysed by malate dehydrogenase: mdh.
* D-Fructose 1,6-bisphosphate => D-Fructose 6-phosphate. D-Fructose 1,6-bisphosphate + H2O <=> D-Fructose 6-phosphate + Orthophosphate (R00762, EC 3.1.3.11). Catalysed by fructose-1,6-bisphosphatase II: glpX (ECHHL_0304).
* L-Serine => 5,10-Methylenetetrahydromethanopterin. L-Serine + 5,6,7,8-Tetrahydromethanopterin <=> 5,10-Methylenetetrahydromethanopterin + Glycine + H2O (R09099, EC 2.1.2.1). Catalysed by glycine hydroxymethyltransferase: ECHHL_0260.
* 2-Phospho-D-glycerate <=> 3-Phospho-D-glycerate (R01518, EC 5.4.2.12). Catalysed by 2,3-bisphosphoglycerate-independent phosphoglycerate mutase: gpmI (ECHHL_0440).
